Caulo (uditakankananonononono/mega27-02-virtual-cell): Nitrogen metabolism
Organism: an organism or community that the file does not name
12 reactions and 10 genes.
The model file names no subsystems; reactions are grouped by the subsystem or pathway that their identifiers have in BiGG, VMH, KEGG or MetaCyc, so a group may be only a fragment of its pathway.

1. Agmatine deaminase (AGMDA), EC 3.5.3.12
   Agmatine + H2O => N-Carbamoylputrescine + Ammonium  (cytosol)
   Genes: CCNA_00211

2. N-carbamoylputrescine amidohydrolase (CBPAH)
   N-Carbamoylputrescine + 2 H2O + H+ => Bicarbonate + Ammonium + Putrescine  (cytosol)
   Genes: CCNA_02153

3. Urea carboxylase (UREASE), EC 6.3.4.6
   ATP + Bicarbonate + Urea <=> ADP + Allophanate + H+ + Phosphate  (cytosol)
   Genes: CCNA_01905

4. Allophanate hydrolase (ALPHNH), EC 3.5.1.54
   Allophanate + H2O + 3 H+ => 2 CO2 + 2 Ammonium  (cytosol)
   Genes: CCNA_01905

5. Allantoinase (ALLTN), EC 3.5.2.5
   Allantoin + H2O => Allantoate + H+  (cytosol)
   Genes: CCNA_02050 or CCNA_02688

6. ANDO2
   Anthranilate + Nicotinamide adenine dinucleotide phosphate - reduced + O2 + 2 H+ => Catechol + CO2 + Nicotinamide adenine dinucleotide phosphate + Ammonia  (cytosol)

7. L-glutamate ferredoxin oxidoreductase (GLMS_syn), EC 1.4.7.1
   2-Oxoglutarate + 2 Reduced ferredoxin + L-Glutamine + 2 H+ => 2 Oxidized ferredoxin + 2 L-Glutamate  (cytosol)
   Genes: CCNA_03722

8. Nitrate reductase (Ubiquinol-8) (NO3R1bpp)
   Nitrate [periplasm] + Ubiquinol-8 [cytosol] => H2O [periplasm] + Nitrite [periplasm] + Ubiquinone-8 [cytosol]
   Genes: CCNA_01471

9. Nitrite Reductase (NADPH) (NTRIR2y), EC 1.7.1.4
   5 H+ + 3 Nicotinamide adenine dinucleotide phosphate - reduced + Nitrite => 2 H2O + 3 Nicotinamide adenine dinucleotide phosphate + Ammonium  (cytosol)
   Genes: CCNA_00651 and CCNA_00652

10. Nitrite reductase (NADH) (NTRIRx)
   4 H+ + 3 Nicotinamide adenine dinucleotide - reduced + Nitrite => H2O + 3 Nicotinamide adenine dinucleotide + Ammonium hydroxide  (cytosol)
   Genes: CCNA_00651 and CCNA_00652

11. Nitrite reductase (NADPH) (NTRIRy), EC 1.7.1.4
   4 H+ + 3 Nicotinamide adenine dinucleotide phosphate - reduced + Nitrite => H2O + 3 Nicotinamide adenine dinucleotide phosphate + Ammonium hydroxide  (cytosol)
   Genes: CCNA_00651 and CCNA_00652

12. Ureidoglycolate hydrolase (UGLYCH), EC 3.5.1.116, 3.5.3.19
   H2O + 2 H+ + (-)-Ureidoglycolate => CO2 + Glyoxylate + 2 Ammonium  (cytosol)
   Genes: CCNA_02687

Genes: CCNA_00211, CCNA_02050, CCNA_02688, CCNA_01905, CCNA_02153, CCNA_03722, CCNA_01471, CCNA_00651, CCNA_00652, CCNA_02687